AGORA2 Mycobacterium abscessus M152: Pentose phosphate pathway
Organism: Mycobacterium abscessus M152
17 reactions and 15 genes.
Reactions are grouped by the subsystem they have in other AGORA2 strains.

reaction | equation | compartment | EC | gene rule | PMID
DRBK: Deoxyribokinase | ATP + 2-deoxy-D-ribose => 2-deoxy-D-ribose 5-phosphate(2-) + ADP + H+ | cytoplasm | 2.7.1.15 | Y1I_RS0104675 | -
DRPAr: 2-Deoxy-D-ribose-5-phosphate acetaldehyde-lyase | 2-deoxy-D-ribose 5-phosphate(2-) <=> Acetaldehyde + Glyceraldehyde 3-phosphate | cytoplasm | 4.1.2.4 | Y1I_RS0110625 | -
TALA: Transaldolase | Glyceraldehyde 3-phosphate + Sedoheptulose 7-phosphate <=> D-Erythrose 4-phosphate + D-Fructose 6-phosphate | cytoplasm | 2.2.1.2 | 1176125.3.3477_41.peg | -
FBA3: Sedoheptulose 1,7-bisphosphate D-glyceraldehyde-3-phosphate-lyase | Sedoheptulose 1,7-bisphosphate <=> Dihydroxyacetone phosphate + D-Erythrose 4-phosphate | cytoplasm | 4.1.2.13 | Y1I_RS0111500 | -
TKT2: Transketolase | D-Erythrose 4-phosphate + D-xylulose 5-phosphate(2-) <=> D-Fructose 6-phosphate + Glyceraldehyde 3-phosphate | cytoplasm | 2.2.1.1 | 1176125.3.3478_42.peg | -
TKT1: Transketolase | alpha-D-Ribose 5-phosphate + D-xylulose 5-phosphate(2-) <=> Glyceraldehyde 3-phosphate + Sedoheptulose 7-phosphate | cytoplasm | 2.2.1.1 | 1176125.3.3478_42.peg | -
PFK_3: ATPSedoheptulose 7-phosphate 1-phosphotransferase | ATP + Sedoheptulose 7-phosphate => ADP + H+ + Sedoheptulose 1,7-bisphosphate | cytoplasm | 2.7.1.11 | Y1I_RS0106870 | -
G6PBDH: beta-D-Glucose-6-phosphateNADP+ 1-oxoreductase | beta-D-glucose 6-phosphate + NADP+ <=> 6-phospho-D-glucono-1,5-lactone + H+ + NADPH | cytoplasm | 1.1.1.49 | 1176125.3.3476_46.peg | -
PGL: 6-Phosphogluconolactonase | 6-phospho-D-glucono-1,5-lactone + H2O => 6-Phospho-D-gluconate + H+ | cytoplasm | 3.1.1.31 | 1176125.3.3474_31.peg | -
GND: Phosphogluconate Dehydrogenase | 6-Phospho-D-gluconate + NADP+ => CO2 + NADPH + D-ribulose 5-phosphate(2-) | cytoplasm | 1.1.1.351, 1.1.1.44 | 1176125.3.2386_18.peg or 1176125.3.3787_18.peg | -
RPE: Ribulose 5-Phosphate 3-Epimerase | D-ribulose 5-phosphate(2-) <=> D-xylulose 5-phosphate(2-) | cytoplasm | 5.1.3.1 | Y1I_RS0117245 | -
XU5PG3PL: D-Xylulose 5-phosphate D-glyceraldehyde-3-phosphate-lyase | phosphate + D-xylulose 5-phosphate(2-) => Acetyl phosphate + Glyceraldehyde 3-phosphate + H2O | cytoplasm | 4.1.2.22 | Y1I_RS0121660 | -
RPI: Ribose-5-Phosphate Isomerase | alpha-D-Ribose 5-phosphate <=> D-ribulose 5-phosphate(2-) | cytoplasm | 5.3.1.6 | 1176125.3.979_40.peg | -
G6PDH2: glucose 6-phosphate dehydrogenase | D-Glucose 6-phosphate + NADP+ => 6-phospho-D-glucono-1,5-lactone + H+ + NADPH | cytoplasm | - | 1176125.3.3476_46.peg | -
GNK: gluconokinase | ATP + D-gluconate => 6-Phospho-D-gluconate + ADP + H+ | cytoplasm | 2.7.1.12 | Y1I_RS0107980 | -
RBK: Ribokinase | ATP + D-ribose => ADP + H+ + alpha-D-Ribose 5-phosphate | cytoplasm | 2.7.1.15 | Y1I_RS0104675 | -
PRPPS: Phosphoribosylpyrophosphate Synthetase | ATP + alpha-D-Ribose 5-phosphate <=> AMP + H+ + 5-Phospho-alpha-D-ribose 1-diphosphate | cytoplasm | 2.7.6.1 | Y1I_RS0115595 | -

Genes: Y1I_RS0104675, Y1I_RS0110625, Y1I_RS0111500, 1176125.3.3476_46.peg, 1176125.3.2386_18.peg, 1176125.3.3787_18.peg, Y1I_RS0107980, Y1I_RS0106870, 1176125.3.3474_31.peg, Y1I_RS0115595, Y1I_RS0117245, 1176125.3.979_40.peg, 1176125.3.3477_41.peg, 1176125.3.3478_42.peg, Y1I_RS0121660